Anaplerotic Reactions in Actinomyces radingae DSM 9169
Subsystem of EMBL GEMs Actinomyces radingae DSM 9169, a genome-scale metabolic model of Actinomyces radingae DSM 9169. It holds 5 reactions and 4 genes.
The model file names no subsystems; reactions are grouped by the subsystem or pathway that their identifiers have in BiGG, VMH, KEGG or MetaCyc, so a group may be only a fragment of its pathway.

1. Malic enzyme (NAD), EC 1.1.1.39
   L-Malate + NAD+ -> CO2 + NADH + Pyruvate  (cytosol)
   Genes: WP_092648329.1

2. Malic enzyme (NADP), EC 1.1.1.40
   L-Malate + NADP+ -> CO2 + NADPH + Pyruvate  (cytosol)
   Genes: WP_092648329.1

3. Inorganic diphosphatase, EC 3.6.1.1
   H2O + Diphosphate -> H+ + 2 Phosphate  (cytosol)
   Genes: WP_058237230.1 or WP_092648741.1

4. Inorganic triphosphatase, EC 3.6.1.25
   H2O + Inorganic triphosphate -> H+ + Phosphate + Diphosphate  (cytosol)
   Genes: WP_092648741.1

5. Phosphoenolpyruvate carboxykinase, EC 4.1.1.49
   ATP + Oxaloacetate -> ADP + CO2 + Phosphoenolpyruvate  (cytosol)
   Genes: WP_070727785.1

Genes: WP_092648329.1, WP_058237230.1, WP_092648741.1, WP_070727785.1